Path2Models BMID000000141425: Nitrotoluene degradation
Organism: Thermosediminibacter oceani (strain ATCC BAA-1034 / DSM 16646 / JW/IW-1228P)
1 reaction and 10 genes.
The model assigns no subsystems; reactions are grouped by the KEGG pathway of their KEGG reaction, so a group may be only a fragment of its pathway. Arrows are two-way because the pipeline did not curate directions.

- 2,4-Diamino-6-nitrotoluene <-> 2,4-Diamino-6-hydroxylaminotoluene in the intracellular. R08034 (EC 1.12.7.2, 1.12.99.6, 1.2.7.1, 1.2.7.4, 1.2.99.2, 2.1.1.245), encoded by Toce_0451 or Toce_0452 or Toce_0453 or Toce_2138 or Toce_2139 or Toce_2140 or Toce_2141 or Toce_0335 or Toce_0761 or Toce_0800.

Genes: Toce_0451, Toce_0452, Toce_0453, Toce_2138, Toce_2139, Toce_2140, Toce_2141, Toce_0335, Toce_0761, Toce_0800